One subsystem of 525381.4 (emmamglass/PATHGENN), a genome-scale metabolic model of Streptococcus pneumoniae TCH8431/19A: 4 reactions and 2 genes.
The model file names no subsystems; reactions are grouped by the subsystem or pathway that their identifiers have in BiGG, VMH, KEGG or MetaCyc, so a group may be only a fragment of its pathway.
Identifiers like pbm:CL52_14600 are KEGG genes, often of other species, which seem to stand in for this genome's matching genes.

- 2,4-DNT + NADH + O2 + H+ <-> 4-Methyl-5-nitrocatechol + NAD + Nitrite in the cytosol. R09233 (EC 1.14.12.-, 1.14.12.24), encoded by pbm:CL52_14600.
- Trinitrotoluene + 2 NADPH + 2 H+ <-> 4-Hydroxylamino-2,6-dinitrotoluene + H2O + 2 NADP in the cytosol. rxn07804 (EC 1.-.-.-), encoded by ccyn:CGC48_05255.
- 2 NADH + 2 H+ + Trinitrotoluene <-> H2O + 2 NAD + 4-Hydroxylamino-2,6-dinitrotoluene in the cytosol. rxn07807 (EC 1.-.-.-), encoded by ccyn:CGC48_05255.
- 2 NADH + 2 H+ + Trinitrotoluene <-> 2-Hydroxylamino-4,6-dinitrotoluene + H2O + 2 NAD in the cytosol. rxn07832 (EC 1.-.-.-), encoded by ccyn:CGC48_05255.

Subsystem: Nitrotoluene degradation